One subsystem of AGORA2 Bifidobacterium sp MSTE12, a genome-scale metabolic model of Bifidobacterium sp MSTE12, version 2.01: 6 reactions and 10 genes.

1. arabinotriose arabinosidase, EC 3.2.1.55
   Arabinotriose + 2 H2O => 3 L-arabinose  (extracellular space)
   Genes: HMPREF1494_RS05065

2. a-galactosidase (stachyose), EC 3.2.1.22
   H2O + Stachyose <=> D-Galactose + Raffinose  (cytosol)
   Genes: HMPREF1494_RS05045 or HMPREF1494_RS01590 or HMPREF1494_RS04345 or HMPREF1494_RS10335 or HMPREF1494_RS08515

3. Raffinose galactohydrolase, EC 3.2.1.22
   H2O + Raffinose => D-Galactose + Sucrose  (cytosol)
   Genes: HMPREF1494_RS05045 or HMPREF1494_RS01590 or HMPREF1494_RS08515 or HMPREF1494_RS10335 or HMPREF1494_RS04345

4. sucrose hydrolyzing enzyme, EC 3.2.1.26
   H2O + Sucrose => D-Fructose + D-glucose  (cytosol)
   Genes: HMPREF1494_RS04320

5. raffinose hydrolyzing enzyme, EC 3.2.1.26
   H2O + Raffinose => D-Fructose + Melibiose  (cytosol)
   Genes: HMPREF1494_RS04715 or HMPREF1494_RS09160 or HMPREF1494_RS10590

6. a-galactosidase (melibiose), EC 3.2.1.22
   H2O + Melibiose => D-Galactose + D-glucose  (cytosol)
   Genes: HMPREF1494_RS08515 or HMPREF1494_RS10335 or HMPREF1494_RS04345 or HMPREF1494_RS05045 or HMPREF1494_RS01590

Genes: HMPREF1494_RS05065, HMPREF1494_RS08515, HMPREF1494_RS10335, HMPREF1494_RS04345, HMPREF1494_RS05045, HMPREF1494_RS01590, HMPREF1494_RS04715, HMPREF1494_RS09160, HMPREF1494_RS10590, HMPREF1494_RS04320

Subsystem: Plant polysaccharide degradation